Glyoxylate and dicarboxylate metabolism in Oligella urethralis
Subsystem of 90245.4 (emmamglass/PATHGENN), a genome-scale metabolic model of Oligella urethralis. It holds 8 reactions and 23 genes.
The model file names no subsystems; reactions are grouped by the subsystem or pathway that their identifiers have in BiGG, VMH, KEGG or MetaCyc, so a group may be only a fragment of its pathway.
Gene identifiers with a prefix, such as our:CEQ07_02950, appear to be sequence matches in KEGG and can belong to other species.

- 10-Formyltetrahydrofolate + H2O <=> Formate + Tetrahydrofolate + H+ in the cytosol. Formyltetrahydrofolate Hydrolase (EC 3.5.1.10), encoded by our:CEQ07_02950.
- NAD + Formate => NADH + CO2 in the cytosol. Nad+ Oxidoreductase (EC 1.17.1.9, 1.2.1.2), encoded by our:CEQ07_05775 or our:CEQ07_08255 or azc:AZC_3452 or our:CEQ07_08245 or our:CEQ07_08265 or our:CEQ07_05770 or our:CEQ07_06105 or our:CEQ07_08250.
- Glycine + NAD + Tetrahydrofolate <=> 5-10-Methylenetetrahydrofolate + NADH + CO2 + NH3 in the cytosol. Aminomethyltransferase (EC 1.4.4.2, 1.8.1.4, 2.1.2.10), encoded by our:CEQ07_02765 or our:CEQ07_00885 or our:CEQ07_06000 or nde:NIDE1059.
- 2-Phosphoglycolate + H2O => Glycolate + Phosphate in the cytosol. Phosphoglycolate Phosphatase, Glyoxysomal (EC 3.1.3.18), encoded by chae:CH06BL_19850 or our:CEQ07_08995 or hhh:CLM76_12560 or our:CEQ07_00530.
- O2 + Glycolate => Glyoxalate + H2O2 in the cytosol. (S)-2-Hydroxy-Acid Oxidase (EC 1.1.3.15), encoded by tta:Theth_0349 or brn:D1F64_04250.
- D-threo-Isocitric acid <=> Succinate + Glyoxalate in the cytosol. ICL (EC 4.1.3.1), encoded by our:CEQ07_07355.
- (R)-3-Hydroxybutanoyl-CoA + NADP <=> Acetoacetyl-CoA + NADPH + H+ in the cytosol. (R)-3-Hydroxybutanoyl-CoA:NADP+ oxidoreductase (EC 1.1.1.36), encoded by our:CEQ07_04960 or our:CEQ07_02925.
- 2 H2O2 => 2 H2O + O2 in the cytosol. CAT (EC 1.11.1.21, 1.11.1.6), encoded by our:CEQ07_10905.

Genes: our:CEQ07_02950, our:CEQ07_05775, our:CEQ07_08255, azc:AZC_3452, our:CEQ07_08245, our:CEQ07_08265, our:CEQ07_05770, our:CEQ07_06105, our:CEQ07_08250, our:CEQ07_02765, our:CEQ07_00885, our:CEQ07_06000, nde:NIDE1059, chae:CH06BL_19850, our:CEQ07_08995, hhh:CLM76_12560, our:CEQ07_00530, tta:Theth_0349, brn:D1F64_04250, our:CEQ07_04960, our:CEQ07_02925, our:CEQ07_10905, our:CEQ07_07355